HS_578T (SysBioChalmers/EnzymeConstrained_humanModels): Glycosphingolipid metabolism
Organism: Homo sapiens
17 reactions and 53 genes.

- glucosylceramide pool + H2O -> ceramide pool + glucose in the lysosome. HMR_0787 (EC 3.2.1.45), encoded by GBA1 or SAPCD1.
- dehydroepiandrosterone sulfate + H2O -> dehydroepiandrosterone + H+ + sulfate in the cytosol. HMR_0794 (EC 3.1.6.2), encoded by STS.
- H2O + SM pool -> ceramide pool + H+ + phosphocholine in the lysosome. HMR_0797 (EC 3.1.4.12), encoded by SMPD2 or SMPD4 or SMPD1.
- globoside + H2O -> globotriaosylceramide + N-acetylgalactosamine in the lysosome. Beta-N-Acetylhexosaminidase (EC 3.2.1.52), encoded by HEXB or HEXD or HEXA.
- globotriaosylceramide + H2O -> galactose + LacCer pool in the lysosome. HMR_0804 (EC 3.2.1.52), encoded by HEXB or HEXD or HEXA.
- GM1 + H2O -> galactose + GM2 in the lysosome. HMR_0832 (EC 3.2.1.23), encoded by LCT and GLB1L and GLB1 and TMPPE.
- GM2 + GM2A -> GM2A-GM2 in the lysosome. HMR 0835, encoded by GM2A.
- GM2A-GM2 + H2O -> GM2A + GM3 + N-acetylgalactosamine in the lysosome. Beta-N-Acetylhexosaminidase (EC 3.2.1.52), encoded by HEXB or HEXD or HEXA.
- GM3 + H2O -> LacCer pool + N-acetylneuraminate in the lysosome. HMR_0826 (EC 3.2.1.18), encoded by NEU3 or NEU1.
- H2O + psychosine -> galactose + sphingosine in the lysosome. HMR_0914 (EC 3.2.1.46), encoded by GALC. PMID 8281145.
- ceramide pool + UDP-galactose -> D-galactosyl-N-acylsphingosine + H+ + UDP in the cytosol. HMR_0919 (EC 2.4.1.45), encoded by UGT8. PMID 9125199, 423891.
- D-galactosyl-N-acylsphingosine + UDP-galactose -> digalactosylceramide + H+ + UDP in the cytosol. HMR_0924 (EC 2.4.1.-), encoded by GLT8D1 or B4GALT7 or PIGV or PIGB or POMGNT1 or B4GALT1 or UGGT2 or GALNT7 or B4GALT2 or PIGZ or GLT8D2 or B4GALT4 or STT3A or UGGT1 or PIGM or OGT or B4GALT5 or B4GALT3 or B3GALNT2 or POGLUT1 or STT3B or MGAT5B or B3GNT2 or POFUT3 or QTGAL or B3GNT4 or B3GNT5 or B3GLCT or FUT4 or POFUT4 or B3GNT9. PMID 7930586.
- D-galactosyl-N-acylsphingosine + UDP-galactose -> digalactosylceramide + H+ + UDP in the Golgi apparatus. HMR_0925 (EC 2.4.1.-), encoded by GLT8D1 or B4GALT7 or PIGV or PIGB or POMGNT1 or B4GALT1 or UGGT2 or GALNT7 or B4GALT2 or PIGZ or GLT8D2 or B4GALT4 or STT3A or UGGT1 or PIGM or OGT or B4GALT5 or B4GALT3 or B3GALNT2 or POGLUT1 or STT3B or MGAT5B or B3GNT2 or POFUT3 or QTGAL or B3GNT4 or B3GNT5 or B3GLCT or FUT4 or POFUT4 or B3GNT9. PMID 7930586.
- glucosylceramide pool + UDP-galactose -> H+ + LacCer pool + UDP in the cytosol. HMR_0926 (EC 2.4.1.-), encoded by GLT8D1 or B4GALT7 or PIGV or PIGB or POMGNT1 or B4GALT1 or UGGT2 or GALNT7 or B4GALT2 or PIGZ or GLT8D2 or B4GALT4 or STT3A or UGGT1 or PIGM or OGT or B4GALT5 or B4GALT3 or B3GALNT2 or POGLUT1 or STT3B or MGAT5B or B3GNT2 or POFUT3 or QTGAL or B3GNT4 or B3GNT5 or B3GLCT or FUT4 or POFUT4 or B3GNT9. PMID 11172001.
- H2O + sulfatide -> D-galactosyl-N-acylsphingosine + H+ + sulfate in the lysosome. HMR_0790 (EC 3.1.6.8), encoded by ARSD or ARSA or ARSL.
- D-galactosyl-N-acylsphingosine + PAPS -> H+ + PAP + sulfatide in the lysosome. HMR_0792 (EC 2.8.2.11), encoded by GAL3ST1.
- D-galactosyl-N-acylsphingosine + H2O -> ceramide pool + glucose in the lysosome. Galactosylceramidase (EC 3.2.1.46), encoded by GALC.